One subsystem of Model Exported from COBRA Toolbox (hongzhonglu/yeast_GEM_multi_omics_analysis), a genome-scale metabolic model of Saccharomyces cerevisiae S288C: 8 reactions and 8 genes.

reaction | equation | compartment | EC | gene rule | PMID
mannose-1-phosphate guanylyltransferase | D-mannose 1-phosphate + GTP + H+ → diphosphate + GDP-alpha-D-mannose | cytoplasm | - | PSA1 [YDL055C] | -
phosphomannomutase | D-mannose 1-phosphate ⇌ D-mannose 6-phosphate | cytoplasm | - | SEC53 [YFL045C] | -
mannose-6-phosphate isomerase | D-mannose 6-phosphate ⇌ D-fructose 6-phosphate | cytoplasm | - | PMI40 [YER003C] | -
6-phosphofructo-2-kinase | ATP + D-fructose 6-phosphate → ADP + beta-D-fructose 2,6-bisphosphate + H+ | cytoplasm | - | PFK26 [YIL107C] or PFK27 [YOL136C] | -
fructose-1-phosphate kinase | ATP + D-fructose 1-phosphate → ADP + D-fructose 1,6-bisphosphate + H+ | cytoplasm | - | - | -
2-O-(6-phospho-alpha-D-mannosyl)-D-glycerate 6-phosphomannohydrolase | H2O + 2-O-(6-phospho-alpha-D-mannosyl)-D-glycerate → D-mannose 6-phosphate + D-Glycerate | cytoplasm | - | AMS1 [YGL156W] | -
Alpha-mannosidase (EC 3.2.1.24) (Alpha-D-mannoside mannohydrolase) | H2O + alpha-D-mannoside → alpha-D-mannopyranose + non glycosylated sugar acceptor | cytoplasm | - | AMS1 [YGL156W] | -
D-glyceraldehyde kinase | ATP + D-glyceraldehyde → ADP + glyceraldehyde 3-phosphate + H+ | cytoplasm | - | DAK1 [YML070W] or DAK2 [YFL053W] | -

Genes: PFK26, PFK27, PSA1, PMI40, SEC53, AMS1, DAK1, DAK2

Subsystem: Fructose and mannose metabolism